Pathway: Metabolic pathways - Aeromonas veronii TH0426 (part 6 of 9)
KEGG pathway avo01100
Organism: Aeromonas veronii TH0426 (Prokaryotes > Bacteria > other Gammaproteobacteria > Aeromonas)
The steps and any description are KEGG's general ones. This genome's genes are matched to them by orthology.

Further reactions
* 3-Oxo-OPC4-CoA <=> (+)-7-Isojasmonic acid CoA. (+)-7-Isojasmonic acid CoA + Acetyl-CoA <=> CoA + 3-Oxo-OPC4-CoA (R07899, EC 2.3.1.16). Catalysed by acetyl-CoA acyltransferase: fadA, AMS64_10005.
* Acetoacetyl-CoA <=> (R)-3-Hydroxybutanoyl-CoA. (R)-3-Hydroxybutanoyl-CoA + NADP+ <=> Acetoacetyl-CoA + NADPH + H+ (R01977, EC 1.1.1.36). Catalysed by acetoacetyl-CoA reductase: AMS64_08075.
* 2-Oxoglutarate <=> L-Glutamate. L-Glutamate + NADP+ + H2O <=> 2-Oxoglutarate + Ammonia + NADPH + H+ (R00248, EC 1.4.1.13). Catalysed by glutamate synthase (NADPH) large chain: gltB (AMS64_11800); glutamate synthase (NADPH) small chain: AMS64_11805.
* 5'-Methylthioadenosine <=> 5-Methylthio-D-ribose. 5'-Methylthioadenosine + H2O <=> Adenine + 5-Methylthio-D-ribose (R01401, EC 3.2.2.9). Catalysed by adenosylhomocysteine nucleosidase: AMS64_15020.
* 5'-Methylthioadenosine <=> S-Methyl-5-thio-D-ribose 1-phosphate. 5'-Methylthioadenosine + Orthophosphate <=> Adenine + S-Methyl-5-thio-D-ribose 1-phosphate (R01402, EC 2.4.2.28). Catalysed by purine-nucleoside/S-methyl-5'-thioadenosine phosphorylase / adenosine deaminase: AMS64_21955.
* 4-Methylthio-2-oxobutanoic acid <=> L-Methionine. 4-Methylthio-2-oxobutanoic acid + L-Glutamate <=> L-Methionine + 2-Oxoglutarate (R07396, EC 2.6.1.57). Catalysed by aromatic-amino-acid transaminase: AMS64_20525.
* trans-Anhydromevalonate 5-phosphate <=> Isopentenyl phosphate. trans-Anhydromevalonate 5-phosphate <=> Isopentenyl phosphate + CO2 (R12895, EC 4.1.1.126). Catalysed by flavin prenyltransferase: AMS64_04900.
* 5-Aminopentanoate <=> 5-Oxopentanoate. 5-Aminopentanoate + 2-Oxoglutarate <=> 5-Oxopentanoate + L-Glutamate (R02274, EC 2.6.1.48). Catalysed by 4-aminobutyrate aminotransferase / (S)-3-amino-2-methylpropionate transaminase / 5-aminovalerate transaminase: AMS64_17070.
* 5-Oxopentanoate <=> Glutarate. 5-Oxopentanoate + NAD+ + H2O <=> Glutarate + NADH + H+ (R02401, EC 1.2.1.20). Catalysed by succinate-semialdehyde dehydrogenase / glutarate-semialdehyde dehydrogenase: gabD.
* L-Lysine <=> D-Lysine (R00460, EC 5.1.1.10). Catalysed by amino-acid racemase: AMS64_05065; amino-acid racemase: AMS64_12735.
* L-2-Aminoadipate <=> 2-Oxoadipate. L-2-Aminoadipate + 2-Oxoglutarate <=> 2-Oxoadipate + L-Glutamate (R01939, EC 2.6.1.39). Catalysed by 2-aminoadipate transaminase: AMS64_06010.
* (R)-2-Hydroxyglutarate <=> 2-Oxoglutarate (R13036, EC 1.1.-.-). Catalysed by (R)-2-hydroxyglutarate dehydrogenase: AMS64_14610.
* alpha-D-Glucose 6-phosphate <=> beta-D-Glucose 6-phosphate (R02739, EC 5.1.3.15, 5.3.1.9). Catalysed by glucose-6-phosphate 1-epimerase: AMS64_04655; glucose-6-phosphate isomerase: pgi; glucose-6-phosphate isomerase, archaeal: AMS64_09215.
* 2-Phosphoglycolate <=> Glycolate. 2-Phosphoglycolate + H2O <=> Glycolate + Orthophosphate (R01334, EC 3.1.3.18). Catalysed by phosphoglycolate phosphatase: AMS64_06620, AMS64_09845.
* Glyoxylate + L-Glutamate <=> 2-Oxoglutarate + Glycine. Glycine + 2-Oxoglutarate <=> Glyoxylate + L-Glutamate (R00372, EC 2.6.1.-). Catalysed by 2-aminoadipate transaminase: AMS64_06010.
* Glyoxylate <=> Glycine. L-Alanine + Glyoxylate <=> Pyruvate + Glycine (R00369, EC 2.6.1.-). Catalysed by 2-aminoadipate transaminase: AMS64_06010.
* Uridine <=> alpha-D-Ribose 1-phosphate. Uridine + Orthophosphate <=> Uracil + alpha-D-Ribose 1-phosphate (R01876, EC 2.4.2.2, 2.4.2.3). Catalysed by uridine phosphorylase: AMS64_06715, AMS64_16370; purine/pyrimidine-nucleoside phosphorylase: AMS64_08855.
* Cob(II)yrinate a,c diamide <=> Adenosyl cobyrinate a,c diamide. 2 ATP + 2 Cob(II)yrinate a,c diamide + [Reduced NADPH---hemoprotein reductase] <=> 2 Triphosphate + 2 Adenosyl cobyrinate a,c diamide + [Oxidized NADPH---hemoprotein reductase] (R12184, EC 2.5.1.17). Catalysed by cob(I)alamin adenosyltransferase: AMS64_01635, AMS64_14245.
* Adenosyl cobyrinate hexaamide <=> Adenosyl cobinamide. ATP + Adenosyl cobyrinate hexaamide + (R)-1-Aminopropan-2-ol <=> ADP + Orthophosphate + Adenosyl cobinamide (R07302, EC 6.3.1.10). Catalysed by adenosylcobinamide-phosphate synthase: AMS64_15025.
* Adenosyl cobyrinate hexaamide <=> Adenosyl cobinamide phosphate. Adenosyl cobyrinate hexaamide + D-1-Aminopropan-2-ol O-phosphate + ATP <=> Adenosyl cobinamide phosphate + ADP + Orthophosphate (R06529, EC 6.3.1.10). Catalysed by adenosylcobinamide-phosphate synthase: AMS64_15025.
* 5-Carboxy-2-pentenoyl-CoA <=> (3S)-3-Hydroxyadipyl-CoA. 5-Carboxy-2-pentenoyl-CoA + H2O <=> (3S)-3-Hydroxyadipyl-CoA (R06942, EC 4.2.1.17). Catalysed by 3-hydroxyacyl-CoA dehydrogenase / enoyl-CoA hydratase / 3-hydroxybutyryl-CoA epimerase: fadJ; 3-hydroxyacyl-CoA dehydrogenase / enoyl-CoA hydratase / 3-hydroxybutyryl-CoA epimerase / enoyl-CoA isomerase: fadB.
* (3S)-3-Hydroxyadipyl-CoA <=> 3-Oxoadipyl-CoA. (3S)-3-Hydroxyadipyl-CoA + NAD+ <=> 3-Oxoadipyl-CoA + NADH + H+ (R06941, EC 1.1.1.35). Catalysed by 3-hydroxyacyl-CoA dehydrogenase / enoyl-CoA hydratase / 3-hydroxybutyryl-CoA epimerase: fadJ; 3-hydroxyacyl-CoA dehydrogenase / enoyl-CoA hydratase / 3-hydroxybutyryl-CoA epimerase / enoyl-CoA isomerase: fadB.
* 3-Oxoadipyl-CoA <=> Succinyl-CoA. Succinyl-CoA + Acetyl-CoA <=> CoA + 3-Oxoadipyl-CoA (R00829, EC 2.3.1.16). Catalysed by acetyl-CoA acyltransferase: fadA, AMS64_10005.
* Coproporphyrin III <=> Fe-coproporphyrin III. Fe-coproporphyrin III + 2 H+ <=> Coproporphyrin III + Fe2+ (R11329, EC 4.99.1.9). Catalysed by protoporphyrin/coproporphyrin ferrochelatase: AMS64_11100.
* D-Fructose 6-phosphate <=> D-Mannose 6-phosphate. D-Mannose 6-phosphate <=> D-Fructose 6-phosphate (R00772, EC 5.3.1.8). Catalysed by mannose-6-phosphate isomerase: AMS64_12865.
* Oxaloacetate <=> L-Aspartate. L-Aspartate + 2-Oxoglutarate <=> Oxaloacetate + L-Glutamate (R00355, EC 2.6.1.1). Catalysed by aspartate aminotransferase: AMS64_12375.
* Pyruvate <=> L-Alanine. L-Alanine + 2-Oxoglutarate <=> Pyruvate + L-Glutamate (R00258, EC 2.6.1.2). Catalysed by alanine-synthesizing transaminase: AMS64_13260.
* N-Acetyl-L-citrulline <=> L-Citrulline. N-Acetyl-L-citrulline + H2O <=> Acetate + L-Citrulline (R09107, EC 3.5.1.16). Catalysed by acetylornithine deacetylase: AMS64_03510.
* Anthraniloyl-CoA <=> 2-Methylquinolin-4-ol. Anthraniloyl-CoA + 2 Malonyl-CoA <=> 2-Methylquinolin-4-ol + 3 CO2 + 3 CoA (R12049, EC 2.3.1.-). Catalysed by acyl carrier protein: AMS64_09805.
* Indoleglycerol phosphate <=> Indole. Indoleglycerol phosphate <=> Indole + D-Glyceraldehyde 3-phosphate (R02340, EC 4.2.1.20). Catalysed by tryptophan synthase alpha chain: AMS64_16900; tryptophan synthase beta chain: AMS64_16895.
* Acetate <=> Acetyl-CoA. ATP + Acetate + CoA <=> AMP + Diphosphate + Acetyl-CoA (R00235, EC 6.2.1.1). Catalysed by acetyl-CoA synthetase: AMS64_18990.
* CO2 <=> Formate. CO2 + Hydrogen <=> Formate (R12754, EC 1.17.98.5). Catalysed by formate dehydrogenase (hydrogenase) / hydrogen-dependent carbon dioxide reductase: AMS64_10220, AMS64_10225.
* 5,10-Methylenetetrahydrofolate <=> 5-Methyltetrahydrofolate. 5-Methyltetrahydrofolate + NAD+ <=> 5,10-Methylenetetrahydrofolate + NADH + H+ (R07168, EC 1.5.1.54). Catalysed by methylenetetrahydrofolate reductase (NADH): metF (AMS64_20895).
* L-Lysine <=> Cadaverine. L-Lysine <=> Cadaverine + CO2 (R00462, EC 4.1.1.18). Catalysed by lysine decarboxylase: AMS64_17760.
* Thiamin monophosphate <=> Thiamine. Thiamin monophosphate + H2O <=> Thiamine + Orthophosphate (R02135, EC 3.1.3.1, 3.1.3.100). Catalysed by alkaline phosphatase: AMS64_15315, AMS64_15320; ribosome biogenesis GTPase / thiamine phosphate phosphatase: AMS64_19250.
* UDP-N-acetyl-alpha-D-glucosamine <=> UDP-2-acetamido-2,6-dideoxy-beta-L-arabino-hexos-4-ulose. UDP-N-acetyl-alpha-D-glucosamine <=> UDP-2-acetamido-2,6-dideoxy-beta-L-arabino-hexos-4-ulose + H2O (R09697, EC 4.2.1.115). Catalysed by UDP-N-acetylglucosamine 4,6-dehydratase: AMS64_15035.
* UDP-N-acetyl-alpha-D-glucosamine <=> UDP-2-acetamido-4-dehydro-2,6-dideoxyglucose. UDP-N-acetyl-alpha-D-glucosamine <=> UDP-2-acetamido-4-dehydro-2,6-dideoxyglucose + H2O (R10266, EC 4.2.1.135). Catalysed by UDP-N-acetylglucosamine 4,6-dehydratase: AMS64_16580.
* 5,6-Dihydrouracil <=> 3-Ureidopropionate. 5,6-Dihydrouracil + H2O <=> 3-Ureidopropionate (R02269, EC 3.5.2.2). Catalysed by dihydropyrimidinase: AMS64_08950.
* (R)-5,6-Dihydrothymine <=> (R)-3-Ureidoisobutyrate. (R)-5,6-Dihydrothymine + H2O <=> (R)-3-Ureidoisobutyrate (R03055, EC 3.5.2.2). Catalysed by dihydropyrimidinase: AMS64_08950.
* Starch <=> Maltodextrin. Starch + n H2O <=> (n+1) Maltodextrin (R11261, EC 3.2.1.68). Catalysed by isoamylase: AMS64_04635, AMS64_08440.
* L-Threonine <=> 2-Oxobutanoate. L-Threonine <=> 2-Oxobutanoate + Ammonia (R00996, EC 4.3.1.19). Catalysed by threonine dehydratase: AMS64_07490, AMS64_22475.
* (Gal)1 (GlcNAc)2 (S)1 <=> (Gal)1 (GlcNAc)1 (S)1. G13074 + H2O <=> G01391 + N-Acetyl-D-glucosamine (R07809, EC 3.2.1.52). Catalysed by hexosaminidase: AMS64_06995, AMS64_16110.
* (Gal)1 (GlcNAc)2 (S)2 <=> (Gal)1 (GlcNAc)1 (S)1. G13073 + H2O <=> G01391 + N-Acetyl-D-glucosamine 6-sulfate (R07810, EC 3.2.1.52). Catalysed by hexosaminidase: AMS64_06995, AMS64_16110.
* Ammonia <=> L-Glutamine. ATP + L-Glutamate + Ammonia <=> ADP + Orthophosphate + L-Glutamine (R00253, EC 6.3.1.2). Catalysed by glutamine synthetase: AMS64_01685, glnA (AMS64_22375).
* (2R)-3-Sulfolactate <=> 3-Sulfopyruvate. (2R)-3-Sulfolactate + NAD+ <=> 3-Sulfopyruvate + NADH + H+ (R07136, EC 1.1.1.37). Catalysed by malate dehydrogenase: AMS64_20310.
* 3-Oxopropanoate <=> Acetyl-CoA. 3-Oxopropanoate + CoA + NAD+ <=> Acetyl-CoA + CO2 + NADH + H+ (R00705, EC 1.2.1.18, 1.2.1.27). Catalysed by malonate-semialdehyde dehydrogenase (acetylating) / methylmalonate-semialdehyde dehydrogenase: AMS64_22435.
* 3-Oxopropanoate <=> Acetyl-CoA. 3-Oxopropanoate + CoA + NADP+ <=> Acetyl-CoA + CO2 + NADPH + H+ (R00706, EC 1.2.1.18). Catalysed by malonate-semialdehyde dehydrogenase (acetylating) / methylmalonate-semialdehyde dehydrogenase: AMS64_22435.
* O-Phospho-L-homoserine <=> L-Threonine. O-Phospho-L-homoserine + H2O <=> L-Threonine + Orthophosphate (R01466, EC 4.2.3.1). Catalysed by threonine synthase: AMS64_16815.
* Reduced FMN <=> FMN. Reduced FMN + NAD+ <=> FMN + NADH + H+ (R05705, EC 1.5.1.41). Catalysed by NAD(P)H-flavin reductase: fre (AMS64_00790).
* (GalNAc)2 (GlcA)1 (S)1 <=> DWA-2. G13043 + H2O <=> DWA-2 + N-Acetylgalactosamine (R07824, EC 3.2.1.35). Catalysed by hyaluronoglucosaminidase: AMS64_16320.
* 1-Dephospho-KDO2-lipid A <=> 1-PEtN-KDO2-lipid A. Phosphatidylethanolamine + 1-Dephospho-KDO2-lipid A <=> Diacylglycerol + 1-PEtN-KDO2-lipid A (R12202, EC 2.7.8.43). Catalysed by lipid A ethanolaminephosphotransferase: AMS64_16135.
* (Z)-3-Ureidoacrylate peracid <=> (Z)-3-Peroxyaminoacrylate. (Z)-3-Ureidoacrylate peracid + H2O <=> (Z)-3-Peroxyaminoacrylate + Carbamate (R09947, EC 3.5.1.110). Catalysed by ureidoacrylate peracid hydrolase: AMS64_06325.
* L-Serine <=> Pyruvate. L-Serine <=> Pyruvate + Ammonia (R00220, EC 4.3.1.17, 4.3.1.19). Catalysed by L-serine dehydratase: AMS64_08845, AMS64_08850; threonine dehydratase: AMS64_07490, AMS64_22475.
* 8-Amino-7-(carboxyamino)nonanoate <=> Dethiobiotin. 8-Amino-7-(carboxyamino)nonanoate + ATP <=> Dethiobiotin + ADP + Orthophosphate (R12934, EC 6.3.3.3). Catalysed by dethiobiotin synthetase: bioD.
* 1D-myo-Inositol 3-phosphate <=> myo-Inositol. 1D-myo-Inositol 3-phosphate + H2O <=> myo-Inositol + Orthophosphate (R01187, EC 3.1.3.25). Catalysed by myo-inositol-1(or 4)-monophosphatase: AMS64_15010.
* gamma-L-Glutamylputrescine <=> gamma-Glutamyl-gamma-aminobutyraldehyde. gamma-L-Glutamylputrescine + H2O + Oxygen <=> gamma-Glutamyl-gamma-aminobutyraldehyde + Ammonia + Hydrogen peroxide (R07415, EC 1.4.3.-). Catalysed by gamma-glutamylputrescine oxidase: AMS64_05390, AMS64_06450, AMS64_17055.
* (S)-Malate <=> Pyruvate + CO2. (S)-Malate + NADP+ <=> Pyruvate + CO2 + NADPH + H+ (R00216, EC 1.1.1.40). Catalysed by malate dehydrogenase (oxaloacetate-decarboxylating)(NADP+): AMS64_01805.
* 2-Oxo-2,3-dihydrofuran-5-acetate <=> 3-Oxoadipate. 2-Oxo-2,3-dihydrofuran-5-acetate + H2O <=> 3-Oxoadipate (R02991, EC 3.1.1.24). Catalysed by 3-oxoadipate enol-lactonase: AMS64_13435.
* sn-Glycerol 3-phosphate <=> 1-Acyl-sn-glycerol 3-phosphate. sn-Glycerol 3-phosphate + Acyl-CoA <=> 1-Acyl-sn-glycerol 3-phosphate + CoA (R00851, EC 2.3.1.15). Catalysed by glycerol-3-phosphate O-acyltransferase: AMS64_01235.
* 1-Acyl-sn-glycerol 3-phosphate <=> Phosphatidate. Phosphatidate + CoA <=> 1-Acyl-sn-glycerol 3-phosphate + Acyl-CoA (R02241, EC 2.3.1.51). Catalysed by 1-acyl-sn-glycerol-3-phosphate acyltransferase: AMS64_04090.
* 1,2-Diacyl-sn-glycerol <=> Triacylglycerol. Triacylglycerol + CoA <=> 1,2-Diacyl-sn-glycerol + Acyl-CoA (R02251, EC 2.3.1.20). Catalysed by wax synthase / diacylglycerol O-acyltransferase: AMS64_09690.
* (S)-1-Pyrroline-5-carboxylate <=> L-Proline. L-Proline + NAD+ <=> (S)-1-Pyrroline-5-carboxylate + NADH + H+ (R01248, EC 1.5.1.2). Catalysed by pyrroline-5-carboxylate reductase: AMS64_20400.
* 3-(Methylthio)propanoate <=> 3-(Methylthio)propanoyl-CoA. ATP + 3-(Methylthio)propanoate + CoA <=> AMP + Diphosphate + 3-(Methylthio)propanoyl-CoA (R10820, EC 6.2.1.44). Catalysed by 3-(methylthio)propionyl---CoA ligase: AMS64_09055.
* Prephenate <=> 3-(4-Hydroxyphenyl)pyruvate. Prephenate + NAD+ <=> 3-(4-Hydroxyphenyl)pyruvate + CO2 + NADH + H+ (R01728, EC 1.3.1.12). Catalysed by chorismate mutase / prephenate dehydrogenase: tyrA.
* Prephenate <=> L-Arogenate. Oxaloacetate + L-Arogenate <=> L-Aspartate + Prephenate (R01731, EC 2.6.1.57). Catalysed by aromatic-amino-acid transaminase: AMS64_20525.
* L-Ornithine <=> D-Ornithine (R00672, EC 5.1.1.10). Catalysed by amino-acid racemase: AMS64_05065; amino-acid racemase: AMS64_12735.
* Dihydrolipoylprotein <=> Enzyme N6-(dihydrolipoyl)lysine. Dihydrolipoylprotein + Lipoyl-carrier protein E2 <=> Glycine cleavage system H + Enzyme N6-(dihydrolipoyl)lysine (R12432, EC 2.3.1.204). Catalysed by lipoyl-[GcvH]:protein N-lipoyltransferase: AMS64_17455.
* L-Arogenate <=> L-Phenylalanine. L-Arogenate <=> L-Phenylalanine + H2O + CO2 (R00691, EC 4.2.1.51). Catalysed by chorismate mutase / prephenate dehydratase: pheA.
* N-Acetyl-D-glucosamine <=> N-Acetyl-D-glucosamine 6-phosphate. ATP + N-Acetyl-D-glucosamine <=> ADP + N-Acetyl-D-glucosamine 6-phosphate (R01201, EC 2.7.1.59). Catalysed by N-acetylglucosamine kinase: AMS64_17510.
* L-Ornithine <=> Putrescine. L-Ornithine <=> Putrescine + CO2 (R00670, EC 4.1.1.17). Catalysed by ornithine decarboxylase: AMS64_17465.
* Hexadecanoic acid <=> Palmitoyl-CoA. ATP + Hexadecanoic acid + CoA <=> AMP + Palmitoyl-CoA + Diphosphate (R01280, EC 6.2.1.3). Catalysed by long-chain-fatty-acid---CoA ligase: AMS64_08045, AMS64_09140, AMS64_19970.
* Ubiquinone + NADH + H+ => Ubiquinol + NAD+. Ubiquinone + NADH + H+ + 4 H+ <=> Ubiquinol + NAD+ + 4 H+ (R11945, EC 7.1.1.2). Catalysed by NADH-quinone oxidoreductase subunit A: AMS64_14495; NADH-quinone oxidoreductase subunit B: AMS64_14500; NADH-quinone oxidoreductase subunit E: AMS64_14510; NADH-quinone oxidoreductase subunit F: AMS64_14515; NADH-quinone oxidoreductase subunit G: AMS64_14520; NADH-quinone oxidoreductase subunit H: AMS64_14525; NADH-quinone oxidoreductase subunit I: AMS64_14530; NADH-quinone oxidoreductase subunit J: AMS64_14535; NADH-quinone oxidoreductase subunit K: AMS64_14540; NADH-quinone oxidoreductase subunit L: AMS64_14545; NADH-quinone oxidoreductase subunit M: AMS64_14550; NADH-quinone oxidoreductase subunit N: AMS64_14555; NADH-quinone oxidoreductase subunit C/D: AMS64_14505.
* D-Ribose 5-phosphate <=> 5-Phospho-alpha-D-ribose 1-diphosphate. ATP + D-Ribose 5-phosphate <=> AMP + 5-Phospho-alpha-D-ribose 1-diphosphate (R01049, EC 2.7.6.1). Catalysed by ribose-phosphate pyrophosphokinase: AMS64_06795.
* 2-Oxoadipate <=> Glutaryl-CoA. 2-Oxoadipate + CoA + NAD+ <=> Glutaryl-CoA + CO2 + NADH + H+ (R01933, EC 1.2.1.-). Catalysed by dihydrolipoyl dehydrogenase: AMS64_03360; 2-oxoglutarate dehydrogenase E2 component (dihydrolipoamide succinyltransferase): AMS64_08270.
* Malonyl-[acyl-carrier protein] + Hexadecanoyl-[acp] <=> 3-Oxostearoyl-[acp]. Hexadecanoyl-[acp] + Malonyl-[acyl-carrier protein] <=> 3-Oxostearoyl-[acp] + Acyl-carrier protein + CO2 (R07762, EC 2.3.1.179, 2.3.1.41). Catalysed by 3-oxoacyl-[acyl-carrier-protein] synthase I: AMS64_08605; 3-oxoacyl-[acyl-carrier-protein] synthase II: AMS64_09800.
* 3-Oxostearoyl-[acp] <=> (3R)-3-Hydroxyoctadecanoyl-[acyl-carrier protein]. 3-Oxostearoyl-[acp] + NADPH + H+ <=> (3R)-3-Hydroxyoctadecanoyl-[acyl-carrier protein] + NADP+ (R07763, EC 1.1.1.100). Catalysed by 3-oxoacyl-[acyl-carrier protein] reductase: fabG.
* (3R)-3-Hydroxyoctadecanoyl-[acyl-carrier protein] <=> (2E)-Octadecenoyl-[acp]. (3R)-3-Hydroxyoctadecanoyl-[acyl-carrier protein] <=> (2E)-Octadecenoyl-[acp] + H2O (R07764, EC 2.3.1.-, 4.2.1.-). Catalysed by 3-hydroxyacyl-[acyl-carrier-protein] dehydratase: AMS64_17985.
* Octanoic acid <=> [Lipoyl-carrier protein E2]-N6-octanoyl-L-lysine. ATP + Octanoic acid + Lipoyl-carrier protein E2 <=> [Lipoyl-carrier protein E2]-N6-octanoyl-L-lysine + AMP + Diphosphate (R12429, EC 6.3.1.20). Catalysed by lipoate---protein ligase: lplA (AMS64_16395).
* Retinol <=> Retinal. Retinol + NAD+ <=> Retinal + NADH + H+ (R02124, EC 1.1.1.1). Catalysed by S-(hydroxymethyl)glutathione dehydrogenase / alcohol dehydrogenase: AMS64_00040.
* CoA <=> Acyl-carrier protein. CoA + Apo-[acyl-carrier protein] <=> Adenosine 3',5'-bisphosphate + Acyl-carrier protein (R01625, EC 2.7.8.-). Catalysed by 4'-phosphopantetheinyl transferase: AMS64_13200.
* Acyl-carrier protein <=> Pantetheine 4'-phosphate. Acyl-carrier protein + H2O <=> Pantetheine 4'-phosphate + Apo-[acyl-carrier protein] (R01623, EC 3.1.4.14). Catalysed by acyl carrier protein phosphodiesterase: AMS64_14735.
* Pantetheine 4'-phosphate <=> Dephospho-CoA. Dephospho-CoA + H2O <=> Pantetheine 4'-phosphate + AMP (R03036, EC 3.6.1.9). Catalysed by nucleoside triphosphate diphosphatase: mazG (AMS64_04960).
* Acetoacetyl-CoA <=> Acetoacetate. ATP + Acetoacetate + CoA <=> AMP + Diphosphate + Acetoacetyl-CoA (R01357, EC 6.2.1.16). Catalysed by acetoacetyl-CoA synthetase: AMS64_00940.
* (S)-3-Hydroxybutanoyl-CoA <=> (R)-3-Hydroxybutanoyl-CoA (R03276, EC 5.1.2.3). Catalysed by 3-hydroxyacyl-CoA dehydrogenase / enoyl-CoA hydratase / 3-hydroxybutyryl-CoA epimerase: fadJ; 3-hydroxyacyl-CoA dehydrogenase / enoyl-CoA hydratase / 3-hydroxybutyryl-CoA epimerase / enoyl-CoA isomerase: fadB.
* Crotonoyl-CoA <=> Butanoyl-CoA. Butanoyl-CoA + NAD+ <=> Crotonoyl-CoA + NADH + H+ (R01171, EC 1.3.1.44). Catalysed by enoyl-[acyl-carrier protein] reductase / trans-2-enoyl-CoA reductase (NAD+): AMS64_00200, AMS64_13270.
* 3-Oxopropanoate <=> beta-Alanine. L-Alanine + 3-Oxopropanoate <=> Pyruvate + beta-Alanine (R00907, EC 2.6.1.18). Catalysed by beta-alanine--pyruvate transaminase: AMS64_22440.
* 3-Oxopropanoate <=> beta-Alanine. beta-Alanine + 2-Oxoglutarate <=> 3-Oxopropanoate + L-Glutamate (R00908, EC 2.6.1.19). Catalysed by 4-aminobutyrate aminotransferase / (S)-3-amino-2-methylpropionate transaminase / 5-aminovalerate transaminase: AMS64_17070.
* Propanoyl-CoA <=> Propanoyl phosphate. Propanoyl-CoA + Orthophosphate <=> Propanoyl phosphate + CoA (R00921, EC 2.3.1.8). Catalysed by phosphate acetyltransferase: AMS64_19575.
* Propanoyl-CoA <=> 2-Methylacetoacetyl-CoA. Propanoyl-CoA + Acetyl-CoA <=> CoA + 2-Methylacetoacetyl-CoA (R00927, EC 2.3.1.16). Catalysed by acetyl-CoA acyltransferase: fadA, AMS64_10005.
* Propanoyl-CoA <=> Enzyme N6-(S-propyldihydrolipoyl)lysine. Propanoyl-CoA + Enzyme N6-(dihydrolipoyl)lysine <=> CoA + Enzyme N6-(S-propyldihydrolipoyl)lysine (R10998, EC 2.3.1.168). Catalysed by 2-oxoisovalerate dehydrogenase E2 component (dihydrolipoyl transacylase): AMS64_15915.
* Fumarate <=> L-Aspartate. L-Aspartate <=> Fumarate + Ammonia (R00490, EC 4.3.1.1). Catalysed by aspartate ammonia-lyase: aspA (AMS64_19800).
* L-Glutamate <=> L-Glutamine. L-Glutamine + H2O <=> L-Glutamate + Ammonia (R00256, EC 3.5.1.2, 6.3.5.5). Catalysed by glutaminase: AMS64_06025; carbamoyl-phosphate synthase large subunit: carB; carbamoyl-phosphate synthase small subunit: AMS64_12660.
* L-Glutamate <=> D-Glutamate (R00260, EC 5.1.1.3). Catalysed by glutamate racemase: AMS64_00140.
* 2-Oxoglutarate <=> L-Glutamate. 2 L-Glutamate + NADP+ <=> L-Glutamine + 2-Oxoglutarate + NADPH + H+ (R00114, EC 1.4.1.13). Catalysed by glutamate synthase (NADPH) large chain: gltB; glutamate synthase (NADPH) small chain: AMS64_11805.
* L-Glutamate <=> (S)-1-Pyrroline-5-carboxylate. (S)-1-Pyrroline-5-carboxylate + NAD+ + 2 H2O <=> L-Glutamate + NADH + H+ (R00707, EC 1.2.1.88). Catalysed by RHH-type transcriptional regulator, proline utilization regulon repressor / proline dehydrogenase / delta 1-pyrroline-5-carboxylate dehydrogenase: AMS64_05355.
* 2-Oxoglutarate <=> L-Glutamate. L-Glutamate + NAD+ + H2O <=> 2-Oxoglutarate + Ammonia + NADH + H+ (R00243, EC 1.4.1.2). Catalysed by glutamate dehydrogenase: AMS64_09530.
* (4R)-4-Hydroxy-2-oxoglutarate <=> L-erythro-4-Hydroxyglutamate. L-erythro-4-Hydroxyglutamate + 2-Oxoglutarate <=> (4R)-4-Hydroxy-2-oxoglutarate + L-Glutamate (R05052, EC 2.6.1.1). Catalysed by aspartate aminotransferase: AMS64_12375.
* L-erythro-4-Hydroxyglutamate <=> L-1-Pyrroline-3-hydroxy-5-carboxylate. L-1-Pyrroline-3-hydroxy-5-carboxylate + NAD+ + 2 H2O <=> L-erythro-4-Hydroxyglutamate + NADH + H+ (R04444, EC 1.2.1.88). Catalysed by RHH-type transcriptional regulator, proline utilization regulon repressor / proline dehydrogenase / delta 1-pyrroline-5-carboxylate dehydrogenase: AMS64_05355.
* L-erythro-4-Hydroxyglutamate <=> L-1-Pyrroline-3-hydroxy-5-carboxylate. L-1-Pyrroline-3-hydroxy-5-carboxylate + NADP+ + 2 H2O <=> L-erythro-4-Hydroxyglutamate + NADPH + H+ (R04445, EC 1.2.1.88). Catalysed by RHH-type transcriptional regulator, proline utilization regulon repressor / proline dehydrogenase / delta 1-pyrroline-5-carboxylate dehydrogenase: AMS64_05355.
* L-erythro-4-Hydroxyglutamate <=> L-4-Hydroxyglutamate semialdehyde. L-erythro-4-Hydroxyglutamate + NADH + H+ <=> L-4-Hydroxyglutamate semialdehyde + NAD+ + H2O (R05051, EC 1.2.1.88). Catalysed by RHH-type transcriptional regulator, proline utilization regulon repressor / proline dehydrogenase / delta 1-pyrroline-5-carboxylate dehydrogenase: AMS64_05355.
* Pyridoxine <=> Pyridoxine phosphate. ATP + Pyridoxine <=> ADP + Pyridoxine phosphate (R01909, EC 2.7.1.35). Catalysed by pyridoxine kinase: AMS64_08205, AMS64_17755.
* Glycine <=> L-2-Amino-3-oxobutanoic acid. Acetyl-CoA + Glycine <=> CoA + L-2-Amino-3-oxobutanoic acid (R00371, EC 2.3.1.29). Catalysed by glycine C-acetyltransferase: AMS64_01365.
* L-Threonine <=> L-2-Amino-3-oxobutanoic acid. L-Threonine + NAD+ <=> L-2-Amino-3-oxobutanoic acid + NADH + H+ (R01465, EC 1.1.1.103). Catalysed by threonine 3-dehydrogenase: tdh (AMS64_01360).
* Ammonia <=> Hydroxylamine. Ammonia + NAD+ + H2O <=> Hydroxylamine + NADH + H+ (R00143, EC 1.7.99.1). Catalysed by hydroxylamine reductase: AMS64_04925.
* Ammonia <=> Carbamoyl phosphate. ATP + Ammonia + HCO3- <=> ADP + Carbamoyl phosphate + H2O (R00150, EC 2.7.2.2). Catalysed by carbamate kinase: AMS64_08955, AMS64_22250.
* Acetate <=> Acetyl adenylate. ATP + Acetate <=> Diphosphate + Acetyl adenylate (R00316, EC 6.2.1.1). Catalysed by acetyl-CoA synthetase: AMS64_18990.
* Acetyl adenylate <=> Acetyl-CoA. Acetyl adenylate + CoA <=> AMP + Acetyl-CoA (R00236, EC 6.2.1.1). Catalysed by acetyl-CoA synthetase: AMS64_18990.
* Acetaldehyde <=> Acetate. Acetaldehyde + NADP+ + H2O <=> Acetate + NADPH + H+ (R00711, EC 1.2.1.-). Catalysed by aldehyde dehydrogenase: AMS64_17550.
* Acetaldehyde <=> Phosphonoacetaldehyde. Phosphonoacetaldehyde + H2O <=> Acetaldehyde + Orthophosphate (R00747, EC 3.11.1.1). Catalysed by phosphonoacetaldehyde hydrolase: AMS64_08320.
* (R)-Lactate <=> Methylglyoxal. (R)-Lactate <=> Methylglyoxal + H2O (R09796, EC 4.2.1.130). Catalysed by D-lactate dehydratase / protein deglycase: AMS64_17855.
* Acetyl phosphate <=> Acetate. Acetyl phosphate + H2O <=> Acetate + Orthophosphate (R00317, EC 3.6.1.7). Catalysed by acylphosphatase: AMS64_09180.
* Pyruvate <=> Acetyl-CoA. Acetyl-CoA + Formate <=> CoA + Pyruvate (R00212, EC 2.3.1.54). Catalysed by formate C-acetyltransferase: AMS64_07505, AMS64_08130.
* Pyruvate <=> (R)-Lactate. (R)-Lactate + NAD+ <=> Pyruvate + NADH + H+ (R00704, EC 1.1.1.28). Catalysed by D-lactate dehydrogenase: AMS64_01660.
* Pyruvate <=> L-Cysteine. L-Cysteine + H2O <=> Hydrogen sulfide + Pyruvate + Ammonia (R00782, EC 4.4.1.13). Catalysed by cysteine-S-conjugate beta-lyase: AMS64_06900, AMS64_07650.
* L-Cystine <=> Thiocysteine. L-Cystine + H2O <=> Pyruvate + Ammonia + Thiocysteine (R02408, EC 4.4.1.13). Catalysed by cysteine-S-conjugate beta-lyase: AMS64_06900, AMS64_07650.
* L-Cysteate <=> 3-Sulfopyruvate. L-Cysteate + 2-Oxoglutarate <=> 3-Sulfopyruvate + L-Glutamate (R02433, EC 2.6.1.1). Catalysed by aspartate aminotransferase: AMS64_12375.
* D-Alanine <=> D-Alanyl-D-alanine. ATP + 2 D-Alanine <=> ADP + Orthophosphate + D-Alanyl-D-alanine (R01150, EC 6.3.2.4). Catalysed by D-alanine-D-alanine ligase: AMS64_10985.
* L-Cysteine <=> D-Cysteine (R00903, EC 5.1.1.10). Catalysed by amino-acid racemase: AMS64_05065; amino-acid racemase: AMS64_12735.
* 3-Sulfinylpyruvate <=> 3-Sulfino-L-alanine. 3-Sulfino-L-alanine + 2-Oxoglutarate <=> 3-Sulfinylpyruvate + L-Glutamate (R02619, EC 2.6.1.1). Catalysed by aspartate aminotransferase: AMS64_12375.
* L-Cysteine + [Enzyme]-cysteine <=> [Enzyme]-S-sulfanylcysteine. [Enzyme]-cysteine + L-Cysteine <=> [Enzyme]-S-sulfanylcysteine + L-Alanine (R07460, EC 2.8.1.7). Catalysed by cysteine desulfurase: AMS64_11655.
* 3-Sulfino-L-alanine <=> Hypotaurine. 3-Sulfino-L-alanine <=> Hypotaurine + CO2 (R02466, EC 4.1.1.15). Catalysed by glutamate decarboxylase: AMS64_05520.
* Taurine <=> L-Cysteate. L-Cysteate <=> Taurine + CO2 (R01682, EC 4.1.1.15). Catalysed by glutamate decarboxylase: AMS64_05520.
* Mercaptopyruvate <=> L-Cysteine. L-Cysteine + 2-Oxoglutarate <=> Mercaptopyruvate + Glutamate (R00896, EC 2.6.1.1). Catalysed by aspartate aminotransferase: AMS64_12375.
* Methylglyoxal <=> Hydroxyacetone. Methylglyoxal + NADPH + H+ <=> Hydroxyacetone + NADP+ (R02528, EC 1.1.1.-). Catalysed by NADP-dependent alcohol dehydrogenase: AMS64_03800, AMS64_22185.
* Phosphoenolpyruvate <=> Pyruvate. Nucleoside triphosphate + Pyruvate <=> NDP + Phosphoenolpyruvate (R02320, EC 2.7.1.40). Catalysed by pyruvate kinase: AMS64_07265, AMS64_17140.
* Oxaloacetate <=> L-Aspartate. L-Aspartate + H2O + Oxygen <=> Oxaloacetate + Ammonia + Hydrogen peroxide (R00357, EC 1.4.3.16). Catalysed by L-aspartate oxidase: AMS64_05450.
* Glyoxylate <=> Glycolate. Glycolate + NAD+ <=> Glyoxylate + NADH + H+ (R00717, EC 1.1.1.29). Catalysed by glycerate dehydrogenase: AMS64_06370.
